One subsystem of AGORA2 Escherichia coli EPECa12, a genome-scale metabolic model of Escherichia coli EPECa12, version 2.01: 21 reactions and 24 genes.

1. Lysine biosynthesis AAA pathway 2/AcetylCoA to Lysine
   N2-Acetyl-L-aminoadipyl-delta-phosphate + NADPH => N2-Acetyl-L-aminoadipate semialdehyde + NADP+ + phosphate  (cytosol)
   Genes: WP_001289162.1 or BD53_RS05825 or WP_000799956.1
   MetaNetX MNXR22677

2. N2-(D-1-carboxylethyl)-L-lysine:NADP+ oxidoreductase (L-lysine-forming)
   H2O + Lysopine + NADP+ <=> H+ + L-lysine + NADPH + Pyruvate  (cytosol)
   Genes: WP_001295331.1 or BD53_RS21515

3. Lysine 2,3-aminomutase (EC 5.4.3.2)
   L-lysine <=> (3S)-3,6-Diaminohexanoate  (cytosol)
   Genes: BD53_RS02030
   MetaNetX MNXR3345

4. lysine decarboxylase, EC 4.1.1.18
   H+ + L-lysine => 1,5-Diaminopentane + CO2  (cytosol)
   Genes: (WP_001295380.1 or WP_000978682.1) or BD53_RS02105 or BD53_RS22365
   MetaNetX MNXR3346

5. Cadaverine aminotranferase
   1,5-Diaminopentane + 2-Oxoglutarate => L-glutamate + H2O + H+ + Piperideine  (cytosol)

6. 5-aminopentanoate:2-oxoglutarate aminotransferase, EC 2.6.1.48
   5-Aminopentanoate + 2-Oxoglutarate <=> L-glutamate + 5-Oxopentanoate  (cytosol)
   MetaNetX MNXR30727

7. succinyldiaminopimelate transaminase, EC 2.6.1.17
   2-Oxoglutarate + N-Succinyl-LL-2,6-diaminoheptanedioate <=> L-glutamate + N-Succinyl-2-L-amino-6-oxoheptanedioate  (cytosol)
   Genes: 670896.3.3863_8.peg
   MetaNetX MNXR32377

8. glutarate-semialdehyde:NAD+ oxidoreductase, EC 1.2.1.20
   H2O + NAD+ + 5-Oxopentanoate <=> Glutarate + 2 H+ + NADH  (cytosol)
   MetaNetX MNXR4009

9. glutaryl-CoA synthetase, EC 6.2.1.6
   ATP + CoA + Glutarate => ADP + glutaryl-CoA(5-) + phosphate  (cytosol)

10. Piperideine dehydrogenase, EC 1.5.1
   2 H2O + NAD+ + Piperideine => 5-Aminopentanoate + H+ + NADH  (cytosol)

11. Lysine racemase
   L-lysine <=> D-lysine  (cytosol)
   Genes: BD53_RS11490

12. D-2,6-Diaminohexanoic acid 5,6-aminomutase
   D-lysine <=> 2,5-Diaminohexanoate  (cytosol)
   Genes: WP_000045304.1

13. 4-hydroxy-tetrahydrodipicolinate synthase
   L-Aspartate 4-semialdehyde + Pyruvate <=> 4-hydroxy-tetrahydrodipicolinate + H2O + H+  (cytosol)
   Genes: 670896.3.2798.peg or 670896.3.4817.peg

14. 4-hydroxy-tetrahydrodipicolinate reductase
   4-hydroxy-tetrahydrodipicolinate + H+ + NADH <=> H2O + NAD+ + 2,3,4,5-Tetrahydrodipicolinate  (cytosol)
   Genes: 670896.3.15.peg

15. tetrahydrodipicolinate succinylase, EC 2.3.1.117
   H2O + Succinyl-CoA + 2,3,4,5-Tetrahydrodipicolinate => CoA + N-Succinyl-2-L-amino-6-oxoheptanedioate  (cytosol)
   Genes: 670896.3.157.peg
   MetaNetX MNXR5036

16. N-acetyl-L,L-diaminopimelate deacetylase, EC 3.5.1.47
   H2O + N6-Acetyl-LL-2,6-diaminoheptanedioate <=> LL-2,6-Diaminoheptanedioate + Acetate  (cytosol)
   Genes: 670896.3.4411_17.peg
   MetaNetX MNXR6536

17. diaminopimelate epimerase, EC 5.1.1.7
   LL-2,6-Diaminoheptanedioate <=> meso-2,6-Diaminoheptanedioate  (cytosol)
   Genes: BD53_RS03755 or WP_001160654.1
   MetaNetX MNXR1432

18. diaminopimelate decarboxylase, EC 4.1.1.20
   meso-2,6-Diaminoheptanedioate + H+ => CO2 + L-lysine  (cytosol)
   Genes: 670896.3.2483_21.peg or 670896.3.4426_22.peg
   MetaNetX MNXR1430

19. HMR 6975, EC 2.1.1.43
   S-Adenosyl-L-methionine + Peptidyl-L-lysine => Protein N6-Methyl-L-Lysine + S-Adenosyl-L-homocysteine  (cytosol)
   Genes: BD53_RS12000
   Rhea 51739; KEGG R03875

20. S-Adenosyl-L-Methionine:Cytochrome-C-L-Lysine N6-Methyltransferase, EC 2.1.1.43
   Protein N6-Methyl-L-Lysine + S-Adenosyl-L-methionine => Protein N6,N6-dimethyl-L-lysine + S-Adenosyl-L-homocysteine  (cytosol)
   Genes: BD53_RS12000
   Rhea 54199; KEGG R04866

21. succinyl-diaminopimelate desuccinylase, EC 3.5.1.18
   H2O + N-Succinyl-LL-2,6-diaminoheptanedioate => LL-2,6-Diaminoheptanedioate + Succinate  (cytosol)
   Genes: 670896.3.2789.peg
   MetaNetX MNXR4792

Subsystem: Lysine metabolism